A KEGG organism pathway
Organism: Stutzerimonas stutzeri ATCC 17588 = LMG 11199 (Prokaryotes > Bacteria > other Gammaproteobacteria > Stutzerimonas)
The steps and any description are KEGG's general ones. This genome's genes are matched to them by orthology.

Reaction sequence 1
1) Phosphatidate => CDP-diacylglycerol. CTP + Phosphatidate <=> Diphosphate + CDP-diacylglycerol (R01799, EC 2.7.7.41). Catalysed by phosphatidate cytidylyltransferase: cdsA (PSTAB_1446).
2) CDP-diacylglycerol => Phosphatidylserine. CDP-diacylglycerol + L-Serine <=> CMP + Phosphatidylserine (R01800, EC 2.7.8.8). Catalysed by CDP-diacylglycerol---serine O-phosphatidyltransferase: pssA (PSTAB_3300).
3) Phosphatidylserine => Phosphatidylethanolamine. Phosphatidylserine <=> Phosphatidylethanolamine + CO2 (R02055, EC 4.1.1.65). Catalysed by phosphatidylserine decarboxylase: PSTAB_3756.

Further reactions
* 1,2-Diacyl-sn-glycerol => Phosphatidate. ATP + 1,2-Diacyl-sn-glycerol <=> ADP + Phosphatidate (R02240, EC 2.7.1.107). Catalysed by diacylglycerol kinase (ATP): PSTAB_0811, PSTAB_0316.
* sn-Glycero-3-phosphocholine => sn-Glycerol 3-phosphate + Choline. sn-Glycero-3-phosphocholine + H2O <=> Choline + sn-Glycerol 3-phosphate (R01030, EC 3.1.4.46). Catalysed by glycerophosphoryl diester phosphodiesterase: PSTAB_2627, glpQ (PSTAB_3978).
* sn-Glycerol 3-phosphate <=> Glycerone phosphate. sn-Glycerol 3-phosphate + NAD+ <=> Glycerone phosphate + NADH + H+ (R00842, EC 1.1.1.94). Catalysed by glycerol-3-phosphate dehydrogenase (NAD(P)+): gpsA (PSTAB_1791).
* 1-Acyl-sn-glycerol 3-phosphate => Phosphatidate. Phosphatidate + CoA <=> 1-Acyl-sn-glycerol 3-phosphate + Acyl-CoA (R02241, EC 2.3.1.51). Catalysed by 1-acyl-sn-glycerol-3-phosphate acyltransferase: PSTAB_0013.
* sn-Glycerol 3-phosphate <=> Glycerone phosphate. sn-Glycerol 3-phosphate + NADP+ <=> Glycerone phosphate + NADPH + H+ (R00844, EC 1.1.1.94). Catalysed by glycerol-3-phosphate dehydrogenase (NAD(P)+): gpsA.
* sn-Glycerol 3-phosphate <=> Glycerone phosphate. sn-Glycerol 3-phosphate + FAD <=> Glycerone phosphate + FADH2 (R00848, EC 1.1.5.3). Catalysed by glycerol-3-phosphate dehydrogenase: glpD (PSTAB_1509), glpD (PSTAB_2874).
* sn-Glycerol 3-phosphate => 1-Acyl-sn-glycerol 3-phosphate. sn-Glycerol 3-phosphate + Acyl-CoA <=> 1-Acyl-sn-glycerol 3-phosphate + CoA (R00851, EC 2.3.1.15). Catalysed by glycerol-3-phosphate O-acyltransferase: plsB (PSTAB_2687).
* sn-Glycerol 3-phosphate => 1-Acyl-sn-glycerol 3-phosphate. Acyl phosphate + sn-Glycerol 3-phosphate <=> 1-Acyl-sn-glycerol 3-phosphate + Orthophosphate (R12241, EC 2.3.1.275). Catalysed by acyl phosphate:glycerol-3-phosphate acyltransferase: plsY (PSTAB_0611).
* Ethanolamine <=> Acetaldehyde. Ethanolamine <=> Acetaldehyde + Ammonia (R00749, EC 4.3.1.7). Catalysed by ethanolamine ammonia-lyase large subunit: eutB (PSTAB_3645); ethanolamine ammonia-lyase small subunit: eutC (PSTAB_3646).
* sn-Glycero-3-phosphoethanolamine => Ethanolamine + sn-Glycerol 3-phosphate. sn-Glycero-3-phosphoethanolamine + H2O <=> Ethanolamine + sn-Glycerol 3-phosphate (R01470, EC 3.1.4.46). Catalysed by glycerophosphoryl diester phosphodiesterase: PSTAB_2627, glpQ.
* CDP-diacylglycerol => Phosphatidylglycerophosphate. CDP-diacylglycerol + sn-Glycerol 3-phosphate <=> CMP + Phosphatidylglycerophosphate (R01801, EC 2.7.8.5). Catalysed by CDP-diacylglycerol---glycerol-3-phosphate 3-phosphatidyltransferase: pgsA (PSTAB_1981).
* Phosphatidylglycerophosphate => Phosphatidylglycerol. Phosphatidylglycerophosphate + H2O <=> Phosphatidylglycerol + Orthophosphate (R02029, EC 3.1.3.27). Catalysed by phosphatidylglycerophosphatase A: PSTAB_0728.
* Phosphatidylglycerol => Cardiolipin. 2 Phosphatidylglycerol <=> Cardiolipin + Glycerol (R07390, EC 2.7.8.-). Catalysed by cardiolipin synthase A/B: PSTAB_2038, PSTAB_1048.
* Phosphatidylglycerol => Cardiolipin. Phosphatidylglycerol + Phosphatidylethanolamine <=> Cardiolipin + Ethanolamine (R11062, EC 2.7.8.-). Catalysed by cardiolipin synthase C: PSTAB_0516.

Name of this pathway: Glycerophospholipid metabolism - Stutzerimonas stutzeri ATCC 17588 = LMG 11199
KEGG pathway psz00564
Class: Metabolism > Lipid metabolism

Modules complete in this genome
* Phosphatidylethanolamine (PE) biosynthesis, PA => PS => PE (M00093)
